E. coli pgi16h (JBEI/jqmm): Cell Envelope Biosynthesis
Organism: Escherichia coli str. K-12 substr. MG1655
80 reactions and 64 genes.

- ADP D glycero D manno heptose => ADP L glycero D manno heptose in the cytosol. ADP-D-glycero-D-manno-heptose epimerase (EC 5.1.3.20), encoded by rfaD [b3619].
- 2 D Alanine + ATP <=> ADP + D Alanyl D alanine + H + Phosphate in the cytosol. D-alanine-D-alanine ligase (reversible) (EC 6.3.2.4), encoded by ddlA [b0381] or ddlB [b0092].
- D Alanyl D alanine + ATP + UDP N acetylmuramoyl L alanyl D gamma glutamyl meso 2 6 diaminopimelate => ADP + H + Phosphate + UDP N acetylmuramoyl L alanyl D glutamyl meso 2 6 diaminopimeloyl D alanyl D alanine in the cytosol. UDP-N-acetylmuramoyl-L-alanyl-D-glutamyl-meso-2,6-diaminopimeloyl-D-alanyl-D-alanine synthetase (EC 6.3.2.10), encoded by murF [b0086].
- Undecaprenyl phosphate + UDP N acetylmuramoyl L alanyl D glutamyl meso 2 6 diaminopimeloyl D alanyl D alanine => Undecaprenyl diphospho N acetylmuramoyl L alanyl D glutamyl meso 2 6 diaminopimeloyl D alanyl D alanine + UMP in the cytosol. Phospho-N-acetylmuramoyl-pentapeptide-transferase (meso-2,6-diaminopimelate) (EC 2.7.8.13), encoded by mraY [b0087].
- UDP N acetyl D glucosamine + Undecaprenyl diphospho N acetylmuramoyl L alanyl D glutamyl meso 2 6 diaminopimeloyl D alanyl D alanine => H + Undecaprenyl diphospho N acetylmuramoyl N acetylglucosamine L ala D glu meso 2 6 diaminopimeloyl D ala D ala + UDP in the cytosol. UDP-N-acetylglucosamine-N-acetylmuramyl-(pentapeptide)pyrophosphoryl-undecaprenol N-acetylglucosamine transferase (EC 2.4.1.227), encoded by murG [b0090].
- Undecaprenyl diphospho N acetylmuramoyl N acetylglucosamine L ala D glu meso 2 6 diaminopimeloyl D ala D ala => H + Peptidoglycan subunit of Escherichia coli + Undecaprenyl diphosphate in the cytosol. Peptidoglycan subunit synthesis, no gene assigned.
- H2O + Undecaprenyl diphosphate => H + Phosphate + Undecaprenyl phosphate in the cytosol. Undecaprenyl-diphosphatase, no gene assigned.
- UDP N acetyl D glucosamine + Undecaprenyl phosphate => UMP + Undecaprenyl diphospho N acetyl glucosamine in the cytosol. UDP-N-acetylglucosamine:undecaprenylphosphate N-acetylglucosamine -1-phosphate transferase, encoded by wecA [b3784].
- UDP N acetyl D mannosaminouronate + Undecaprenyl diphospho N acetyl glucosamine => H + UDP + Undecaprenyl diphospho N acetylglucosamine N acetylmannosaminuronate in the cytosol. UDP-N-acetyl-D-mannosaminuronic acid transferase (EC 2.4.1.180), encoded by rffM [b3794].
- dTDP 4 acetamido 4 6 dideoxy D galactose + Undecaprenyl diphospho N acetylglucosamine N acetylmannosaminuronate => dTDP + H + Undecaprenyl diphospho N acetylglucosamine N acetylmannosaminuronate N acetamido 4 6 dideoxy D galactose in the cytosol. DTDP-N-4-acetamido-4,6-dideoxy-D-galactose transferase (EC 2.4.1.325), encoded by wzyE [b3793].
- Undecaprenyl diphospho N acetylglucosamine N acetylmannosaminuronate N acetamido 4 6 dideoxy D galactose => Enterobacterial common antigen polysaccharide Ecoli + H + Undecaprenyl diphosphate in the cytosol. ECA polymerization (Ecoli), no gene assigned.
- Acetyl CoA + D Glucosamine 1 phosphate => N Acetyl D glucosamine 1 phosphate + CoA + H in the cytosol. Glucosamine-1-phosphate N-acetyltransferase (EC 2.3.1.157, 2.3.1.4), encoded by glmU [b3730].
- N Acetyl D glucosamine 1 phosphate + H + UTP => Diphosphate + UDP N acetyl D glucosamine in the cytosol. UDP-N-acetylglucosamine diphosphorylase (EC 2.7.7.23), encoded by glmU [b3730].
- UDP N acetyl D glucosamine => UDP N acetyl D mannosamine in the cytosol. UAG2Ei, encoded by wecB [b3786].
- H2O + 2 NAD+ + UDP N acetyl D mannosamine => 3 H + 2 Nicotinamide adenine dinucleotide reduced + UDP N acetyl D mannosaminouronate in the cytosol. UDP-N-acetyl-D-mannosamine oxidoreductase (EC 1.1.1.336), encoded by wecC [b3787].
- R 3 Hydroxytetradecanoyl acyl carrier protein + UDP N acetyl D glucosamine <=> acyl carrier protein + UDP 3 O 3 hydroxytetradecanoyl N acetylglucosamine in the cytosol. UDP-N-acetylglucosamine acyltransferase (EC 2.3.1.129), encoded by lpxA [b0181].
- acyl carrier protein + ATP + tetradecanoate n C140 => AMP + Myristoyl ACP n C140ACP + Diphosphate in the cytosol. Acyl-[acyl-carrier-protein] synthetase (n-C14:0) (EC 6.2.1.20), encoded by aas [b2836].
- KDO 2 lipid IV A with laurate + Myristoyl ACP n C140ACP => acyl carrier protein + KDO 2 lipid A in the cytosol. Endotoxin Synthesis (myristoyl transferase) (EC 2.3.1.243), encoded by lpxM [b1855].
- acyl carrier protein + ATP + tetradecenoate n C141 => AMP + Diphosphate + cis tetradec 7 enoyl acyl carrier protein n C141 in the cytosol. Acyl-[acyl-carrier-protein] synthetase  (n-C14:1) (EC 6.2.1.20), encoded by aas [b2836].
- acyl carrier protein + ATP + Hexadecanoate n C160 => AMP + Palmitoyl ACP n C160ACP + Diphosphate in the cytosol. Acyl-[acyl-carrier-protein] synthetase  (n-C16:0) (EC 6.2.1.20), encoded by aas [b2836].
- acyl carrier protein + ATP + Hexadecenoate n C161 => AMP + cis hexadec 9 enoyl acyl carrier protein n C161 + Diphosphate in the cytosol. Acyl-[acyl-carrier-protein] synthetase  (n-C16:1), encoded by aas [b2836].
- cis hexadec 9 enoyl acyl carrier protein n C161 + KDO 2 lipid IV A => acyl carrier protein + KDO 2 lipid IV A with palmitoleoyl in the cytosol. Endotoxin Synthesis (palmitoleoyl ACP), encoded by lpxP [b2378].
- acyl carrier protein + ATP + octadecenoate n C181 => AMP + cis octadec 11 enoyl acyl carrier protein n C181 + Diphosphate in the cytosol. Acyl-[acyl-carrier-protein] synthetase  (n-C18:1), encoded by aas [b2836].
- KDO 2 lipid IV A with palmitoleoyl + Myristoyl ACP n C140ACP => acyl carrier protein + cold adapted KDO 2 lipid A in the cytosol. Endotoxin Synthesis (myristoyl transferase), encoded by lpxM [b1855].
- 3 ADP L glycero D manno heptose + 2 CDPethanolamine + 3 CMP 3 deoxy D manno octulosonate + KDO 2 lipid A + 2 UDPglucose => 3 ADP + 2 CDP + 3 CMP + 10 H + lipopolysaccharide Ecoli + 2 UDP in the cytosol. Lipopolysaccharide synthesis (Ecoli), encoded by waaC [b3621] and waaF [b3620] and waaG [b3631] and waaO [b3627] and waaJ [b3626] and waaL [b3622].
- H2O + UDP 3 O 3 hydroxytetradecanoyl N acetylglucosamine => Acetate + UDP 3 O 3 hydroxytetradecanoyl D glucosamine in the cytosol. UDP-3-O-acetylglucosamine deacetylase (EC 3.5.1.108), encoded by lpxC [b0096].
- R 3 Hydroxytetradecanoyl acyl carrier protein + UDP 3 O 3 hydroxytetradecanoyl D glucosamine => acyl carrier protein + H + UDP 2 3 bis 3 hydroxytetradecanoyl glucosamine in the cytosol. UDP-3-O-(3-hydroxymyristoyl)glucosamine acyltransferase (EC 2.3.1.191), encoded by lpxD [b0179].
- 2 3 Bis 3 hydroxytetradecanoyl beta D glucosaminyl 1 phosphate + UDP 2 3 bis 3 hydroxytetradecanoyl glucosamine => H + Lipid A Disaccharide + UDP in the cytosol. Lipid A disaccaride synthase (EC 2.4.1.182), encoded by lpxB [b0182].
- ATP + Lipid A Disaccharide => ADP + H + 2 3 2 3 Tetrakis beta hydroxymyristoyl D glucosaminyl 1 6 beta D glucosamine 1 4 bisphosphate in the cytosol. Tetraacyldisaccharide 4'kinase (EC 2.7.1.130), encoded by lpxK [b0915].
- CMP 3 deoxy D manno octulosonate + 2 3 2 3 Tetrakis beta hydroxymyristoyl D glucosaminyl 1 6 beta D glucosamine 1 4 bisphosphate => CMP + H + KDO lipid IV A in the cytosol. 3-deoxy-D-manno-octulosonic acid transferase (EC 2.4.99.12), encoded by waaA [b3633].
- CMP 3 deoxy D manno octulosonate + KDO lipid IV A => CMP + H + KDO 2 lipid IV A in the cytosol. 3-deoxy-D-manno-octulosonic acid transferase (EC 2.4.99.13), encoded by waaA [b3633].
- Dodecanoyl ACP n C120ACP + KDO 2 lipid IV A => acyl carrier protein + KDO 2 lipid IV A with laurate in the cytosol. Endotoxin Synthesis (lauroyl transferase) (EC 2.3.1.241), encoded by lpxL [b1054].
- H2O + UDP 2 3 bis 3 hydroxytetradecanoyl glucosamine => 2 H + 2 3 Bis 3 hydroxytetradecanoyl beta D glucosaminyl 1 phosphate + UMP in the cytosol. UDP-sugar hydrolase (EC 3.6.1.54), encoded by ushA [b0480].
- Phosphoenolpyruvate + UDP N acetyl D glucosamine => Phosphate + UDP N acetyl 3 O 1 carboxyvinyl D glucosamine in the cytosol. UDP-N-acetylglucosamine 1-carboxyvinyltransferase (EC 2.5.1.7), encoded by murA [b3189].
- H + Nicotinamide adenine dinucleotide phosphate reduced + UDP N acetyl 3 O 1 carboxyvinyl D glucosamine => NADP+ + UDP N acetylmuramate in the cytosol. UDP-N-acetylenolpyruvoylglucosamine reductase (EC 1.3.1.98), encoded by murB [b3972].
- L Alanine + ATP + UDP N acetylmuramate => ADP + H + Phosphate + UDP N acetylmuramoyl L alanine in the cytosol. UDP-N-acetylmuramoyl-L-alanine synthetase (EC 6.3.2.8), encoded by murC [b0091].
- ATP + D Glutamate + UDP N acetylmuramoyl L alanine => ADP + H + Phosphate + UDP N acetylmuramoyl L alanyl D glutamate in the cytosol. UDP-N-acetylmuramoyl-L-alanyl-D-glutamate synthetase (EC 6.3.2.9), encoded by murD [b0088].
- meso 2 6 Diaminoheptanedioate + ATP + UDP N acetylmuramoyl L alanyl D glutamate => ADP + H + Phosphate + UDP N acetylmuramoyl L alanyl D gamma glutamyl meso 2 6 diaminopimelate in the cytosol. UDP-N-acetylmuramoyl-L-alanyl-D-glutamyl-meso-2,6-diaminopimelate synthetase (EC 6.3.2.13), encoded by murE [b0085].
- dTTP + D Glucose 1 phosphate + H => dTDPglucose + Diphosphate in the cytosol. Glucose-1-phosphate thymidylyltransferase (EC 2.7.7.24), encoded by rfbA [b2039] or rffH [b3789].
- dTDPglucose => dTDP 4 dehydro 6 deoxy D glucose + H2O in the cytosol. DTDPglucose 4,6-dehydratase (EC 4.2.1.46), encoded by rfbB [b2041] or rffG [b3788].
- dTDP 4 dehydro 6 deoxy D glucose + L Glutamate => 2 Oxoglutarate + dTDP 4 amino 4 6 dideoxy D glucose in the cytosol. DTDP-4-amino-4,6-dideoxy-D-glucose transaminase (EC 2.6.1.59), encoded by wecE [b3791].
- Acetyl CoA + dTDP 4 amino 4 6 dideoxy D glucose => CoA + dTDP 4 acetamido 4 6 dideoxy D galactose + H in the cytosol. DTDP-4-amino-4,6-dideoxy-D-glucose acetyltransferase (EC 2.3.1.210), encoded by rffC [b3790].
- dTDP 4 dehydro 6 deoxy D glucose => dTDP 4 dehydro 6 deoxy L mannose in the cytosol. DTDP-4-dehydrorhamnose 3,5-epimerase (EC 5.1.3.13), encoded by rfbC [b2038].
- dTDP 4 dehydro 6 deoxy L mannose + H + Nicotinamide adenine dinucleotide phosphate reduced => dTDP L rhamnose + NADP+ in the cytosol. DTDP-4-dehydrorhamnose reductase (EC 1.1.1.133), encoded by rfbD [b2040].
- D Glucose 1 phosphate + H + UTP => Diphosphate + UDPglucose in the cytosol. UTP-glucose-1-phosphate uridylyltransferase (irreversible) (EC 2.7.7.64, 2.7.7.9), encoded by galU [b1236] or galF [b2042].
- H2O + 2 NAD+ + UDPglucose => 3 H + 2 Nicotinamide adenine dinucleotide reduced + UDP D glucuronate in the cytosol. UDPglucose 6-dehydrogenase (EC 1.1.1.22), encoded by ugd [b2028].
- GDP 4 dehydro 6 deoxy D mannose => GDP 4 oxo L fucose in the cytosol. GDP-4-dehydro-6-deoxy-D-mannose epimerase (EC 5), encoded by fcl [b2052].
- D Fructose 6 phosphate + L Glutamine => D Glucosamine 6 phosphate + L Glutamate in the cytosol. Glutamine-fructose-6-phosphate transaminase (EC 2.6.1.16), encoded by glmS [b3729].
- D Glucosamine 1 phosphate <=> D Glucosamine 6 phosphate in the cytosol. Phosphoglucosamine mutase (EC 5.4.2.10), encoded by glmM [b3176].
- D Glutamate <=> L Glutamate in the cytosol. Glutamate racemase (EC 5.1.1.3), encoded by murI [b3967].
- GDP D mannose => GDP 4 dehydro 6 deoxy D mannose + H2O in the cytosol. GDP-D-mannose dehydratase (EC 4.2.1.47), encoded by gmd [b2053].
- GDP 4 oxo L fucose + H + Nicotinamide adenine dinucleotide phosphate reduced => GDP L fucose + NADP+ in the cytosol. GDP-4-oxo-L-fucose reductase (EC 1.1.1.271), encoded by fcl [b2052].
- Glycerophosphoserine + H2O => Glycerol 3 phosphate + H + L Serine in the cytosol. Glycerophosphodiester phosphodiesterase (Glycerophosphoserine) (EC 3.1.4.46), encoded by glpQ [b2239].
- sn Glycero 3 phospho 1 inositol + H2O => Glycerol 3 phosphate + H + myo Inositol in the cytosol. Glycerophosphodiester phosphodiesterase (Glycerophosphoinositol) (EC 3.1.4.44), encoded by glpQ [b2239].
- D Arabinose 5 phosphate + H2O + Phosphoenolpyruvate => 3 Deoxy D manno octulosonate 8 phosphate + Phosphate in the cytosol. 3-deoxy -D-manno-octulosonic -acid 8-phosphate synthase (EC 2.5.1.55), encoded by kdsA [b1215].
- H2O + 3 Deoxy D manno octulosonate 8 phosphate => 3 Deoxy D manno 2 octulosonate + Phosphate in the cytosol. 3-deoxy-manno-octulosonate-8-phosphatase (EC 3.1.3.45), no gene assigned.
- CTP + 3 Deoxy D manno 2 octulosonate => CMP 3 deoxy D manno octulosonate + Diphosphate in the cytosol. 3-deoxy-manno-octulosonate cytidylyltransferase (EC 2.7.7.38), encoded by kdsB [b0918].
- GDP + H + D Mannose 1 phosphate => GDP D mannose + Phosphate in the cytosol. Mannose-1-phosphate guanylyltransferase (GDP) (EC 2.7.7.22), encoded by cpsB [b2049].
- H2O + 1D myo Inositol 1 phosphate => myo Inositol + Phosphate in the cytosol. Myo-inositol 1-phosphatase (EC 3.1.3.25), encoded by suhB [b2533].
- CMP + H + 0.02 Phosphatidylethanolamine ecoli <=> 0.02 1 2 Diacylglycerol Ecoli + CDPethanolamine in the cytosol. Ethanolamine phosphotransferase (EC 2.7.8.1), no gene assigned.
- 0.02 1 2 Diacylglycerol Ecoli + ATP => ADP + H + 0.02 phosphatidate Ecoli in the cytosol. Diacylglycerol kinase, encoded by dgkA [b4042].
- H2O + 0.02 phosphatidate Ecoli => 0.02 1 2 Diacylglycerol Ecoli + Phosphate in the cytosol. Phosphatidate phosphatase, no gene assigned.
- H2O + 0.02 Phosphatidylglycerol Ecoli => 0.02 acyl glycerophosphoglycerol Ecoli + H + 0.36 Hexadecanoate n C160 + 0.07 Hexadecenoate n C161 + 0.5 octadecenoate n C181 + 0.02 tetradecanoate n C140 + 0.05 tetradecenoate n C141 in the cytosol. Phospholipase A (phosphatidylglycerol), encoded by pldA [b3821].
- 0.02 acyl glycerophosphoglycerol Ecoli + H2O => Glycerophosphoglycerol + H + 0.36 Hexadecanoate n C160 + 0.07 Hexadecenoate n C161 + 0.5 octadecenoate n C181 + 0.02 tetradecanoate n C140 + 0.05 tetradecenoate n C141 in the cytosol. Lysophospholipase L (acyl-glycerophosphoglycerol), encoded by pldB [b3825].
- Glycerophosphoglycerol + H2O => Glycerol + Glycerol 3 phosphate + H in the cytosol. Glycerophosphodiester phosphodiesterase (Glycerophosphoglycerol) (EC 3.1.4.46), encoded by glpQ [b2239].
- 0.02 acyl glycerophosphoglycerol Ecoli + 0.02 Phosphatidylglycerol Ecoli => 0.02 acyl phosphatidylglycerol Ecoli + Glycerophosphoglycerol in the cytosol. Lysophospholipase L (acyl transfer to phosphatidylglycerol), encoded by pldB [b3825].
- H2O + 0.02 Phosphatidylethanolamine ecoli => 0.02 acyl glycerophosphoethanolamine Ecoli + H + 0.36 Hexadecanoate n C160 + 0.07 Hexadecenoate n C161 + 0.5 octadecenoate n C181 + 0.02 tetradecanoate n C140 + 0.05 tetradecenoate n C141 in the cytosol. Phosphlipase A (phosphatidylethanolamine), encoded by pldA [b3821].
- 0.02 acyl glycerophosphoethanolamine Ecoli + H2O => sn Glycero 3 phosphoethanolamine + H + 0.36 Hexadecanoate n C160 + 0.07 Hexadecenoate n C161 + 0.5 octadecenoate n C181 + 0.02 tetradecanoate n C140 + 0.05 tetradecenoate n C141 in the cytosol. Lysophospholipase L (acyl-glycerophosphoethanolamine), encoded by pldB [b3825].
- sn Glycero 3 phosphoethanolamine + H2O => Ethanolamine + Glycerol 3 phosphate + H in the cytosol. Glycerophosphodiester phosphodiesterase (Glycerophosphoethanolamine) (EC 3.1.4.2, 3.1.4.46), encoded by glpQ [b2239].
- Ethanolamine => Acetaldehyde + Ammonium in the cytosol. Ethanolamine ammonia-lyase (EC 4.3.1.7), encoded by eutC [b2440] and eutB [b2441].
- 0.02 acyl glycerophosphoethanolamine Ecoli + 0.02 Phosphatidylglycerol Ecoli => 0.02 acyl phosphatidylglycerol Ecoli + sn Glycero 3 phosphoethanolamine in the cytosol. Lysophospholipase L (acyl transfer to phosphatidylglycerol), encoded by pldB [b3825].
- H2O + 0.02 Phosphatidylcholine Ecoli => 0.02 acyl glycerophosphocholine + H + 0.36 Hexadecanoate n C160 + 0.07 Hexadecenoate n C161 + 0.5 octadecenoate n C181 + 0.02 tetradecanoate n C140 + 0.05 tetradecenoate n C141 in the cytosol. Phospholipase A (phosphatidylcholine), encoded by pldA [b3821].
- 0.02 acyl glycerophosphocholine + H2O => sn Glycero 3 phosphocholine + H + 0.36 Hexadecanoate n C160 + 0.07 Hexadecenoate n C161 + 0.5 octadecenoate n C181 + 0.02 tetradecanoate n C140 + 0.05 tetradecenoate n C141 in the cytosol. Lysophospholipase L (acyl-glycerophosphocholine), encoded by pldB [b3825].
- sn Glycero 3 phosphocholine + H2O => Choline + Glycerol 3 phosphate + H in the cytosol. Glycerophosphodiester phosphodiesterase (Glycerophosphocholine) (EC 3.1.4.2, 3.1.4.46), encoded by glpQ [b2239].
- 0.02 acyl glycerophosphocholine + 0.02 Phosphatidylglycerol Ecoli => 0.02 acyl phosphatidylglycerol Ecoli + sn Glycero 3 phosphocholine in the cytosol. Lysophospholipase L (acyl transfer to phosphatidylglycerol), encoded by pldB [b3825].
- Sedoheptulose 7 phosphate => D Glycero D manno heptose 7 phosphate in the cytosol. Sedoheptulose 7-phosphate isomerase (EC 5.3.1.28), encoded by gmhA [b0222].
- ATP + D Glycero D manno heptose 7 phosphate => ADP + D Glycero D manno heptose 1 7 bisphosphate + H in the cytosol. D-glycero-D-manno-heptose 7-phosphate kinase, encoded by hldE [b3052].
- D Glycero D manno heptose 1 7 bisphosphate + H2O => D Glycero D manno heptose 1 phosphate + Phosphate in the cytosol. D-glycero-D-manno-heptose 1,7-bisphosphate phosphatase, encoded by gmhB [b0200].
- ATP + D Glycero D manno heptose 1 phosphate + H => ADP D glycero D manno heptose + Diphosphate in the cytosol. D-glycero-D-manno-hepose 1-phosphate adenyltransferase (EC 2.7.7.70), encoded by hldE [b3052].
- UDPgalactose => UDP D galacto 1 4 furanose in the cytosol. UDPgalactopyranose mutase (EC 5.4.99.9), encoded by glf [b2036].

Genes: aas, wzyE, wecA, rffM, rfaD, ddlA, ddlB, dgkA, lpxL, lpxM, lpxP, eutC, eutB, glmU, rfbA, rffH, galU, galF, fcl, glmS, murI, gmd, hldE, gmhB, glpQ, kdsB, kdsA, lpxB, pldB, waaC, waaF, waaG, waaO, waaJ, waaL, cpsB, suhB, waaA, mraY, glmM, pldA, gmhA, rffC, wecE, rfbC, rfbD, rfbB, rffG, lpxK, lpxD, murE, wecC, wecB, lpxA, murA, murG, murD, murC, murB, glf, ugd, murF, lpxC, ushA